One subsystem of Path2Models BMID000000141894, a genome-scale metabolic model of Clostridium difficile (strain R20291): 1 reaction and 1 gene.
The model assigns no subsystems; reactions are grouped by the KEGG pathway of their KEGG reaction, so a group may be only a fragment of its pathway. Arrows are two-way because the pipeline did not curate directions.

- H(+) + an L-amino acid + leukotriene C4 ⇌ 5-L-glutamyl amino acid + leukotriene D4 in the intracellular. (5-Glutamyl)-peptide:amino-acid 5-glutamyltransferase (EC 2.3.2.2), encoded by CDR20291_1383.

Subsystem: Arachidonic acid metabolism